Propanoate metabolism - Helicobacter pylori SJM180
KEGG pathway hpm00640
Organism: Helicobacter pylori SJM180 (Prokaryotes > Bacteria > Campylobacterota > Helicobacter)
Genes are placed on KEGG's reference pathway by orthology. The organism may not use every step.
Class: Metabolism > Carbohydrate metabolism

Reactions
* (Z)-But-2-ene-1,2,3-tricarboxylate <=> (2S,3R)-3-Hydroxybutane-1,2,3-tricarboxylate. (2S,3R)-3-Hydroxybutane-1,2,3-tricarboxylate <=> (Z)-But-2-ene-1,2,3-tricarboxylate + H2O (R04425, EC 4.2.1.99). Catalysed by aconitate hydratase 2 / 2-methylisocitrate dehydratase: HPSJM_03950.
* Propanoyl-CoA <=> Propionyladenylate. Propionyladenylate + CoA <=> AMP + Propanoyl-CoA (R00926, EC 6.2.1.1). Catalysed by acetyl-CoA synthetase: HPSJM_02120.
* Propionyladenylate <=> Propanoate. ATP + Propanoate <=> Diphosphate + Propionyladenylate (R01354, EC 6.2.1.1). Catalysed by acetyl-CoA synthetase: HPSJM_02120.
* Propanoyl-CoA => 2-Oxobutanoate. 2 Oxidized ferredoxin + 2-Oxobutanoate + CoA <=> 2 Reduced ferredoxin + Propanoyl-CoA + CO2 + 2 H+ (R01199, EC 1.2.7.1). Catalysed by pyruvate ferredoxin oxidoreductase alpha subunit: porA (HPSJM_05490); pyruvate ferredoxin oxidoreductase beta subunit: HPSJM_05495; pyruvate ferredoxin oxidoreductase delta subunit: porD (HPSJM_05485).
* Propanoate <=> Propanoyl phosphate. ATP + Propanoate <=> ADP + Propanoyl phosphate (R01353, EC 2.7.2.1). Catalysed by acetate kinase: HPSJM_04590.
* Acetyl-CoA => Malonyl-CoA. ATP + Acetyl-CoA + HCO3- <=> ADP + Orthophosphate + Malonyl-CoA (R00742, EC 6.4.1.2). Catalysed by acetyl-CoA carboxylase, biotin carboxylase subunit: HPSJM_05340; acetyl-CoA carboxylase carboxyl transferase subunit alpha: HPSJM_02825; acetyl-CoA carboxylase carboxyl transferase subunit beta: HPSJM_04845; acetyl-CoA carboxylase biotin carboxyl carrier protein: HPSJM_05335.
